One subsystem of AGORA2 Escherichia sp 1 1 43, a genome-scale metabolic model of Escherichia sp 1 1 43, version 2.01: 5 reactions and 5 genes.

1. Arogenate dehydrogenase (NAD+), EC 1.3.1.43
   L-Arogenate + Nicotinamide adenine dinucleotide ⇌ Carbon dioxide + Nicotinamide adenine dinucleotide - reduced + L-tyrosine  (cytosol)
   Genes: 457400.3.612_10_23.peg
   MetaNetX MNXR7251

2. 2-iminoacetate synthase
   S-Adenosyl-L-methionine + Nicotinamide adenine dinucleotide phosphate - reduced + L-tyrosine ⇌ 5-Deoxyadenosine + proton + Iminoglycine + L-methionine + Nicotinamide adenine dinucleotide phosphate + p-Cresol  (cytosol)
   Genes: 457400.3.2089.peg

3. Tyrosine Transaminase, EC 2.6.1.1, 2.6.1.5, 2.6.1.57, 2.6.1.9
   2-Oxoglutarate + L-tyrosine ⇌ 3-(4-hydroxyphenyl)pyruvate + L-glutamate  (cytosol)
   Genes: 457400.3.329_16.peg or 457400.3.566_21.peg
   KEGG R00734; MetaNetX MNXR105000

4. prephenate dehydrogenase, EC 1.3.1.12
   Nicotinamide adenine dinucleotide + Prephenate → 3-(4-hydroxyphenyl)pyruvate + Carbon dioxide + Nicotinamide adenine dinucleotide - reduced  (cytosol)
   Genes: 457400.3.612_10_23.peg
   MetaNetX MNXR4402

5. PrephenateNADP+ oxidoreductase(decarboxylating), EC 1.3.1.13
   Nicotinamide adenine dinucleotide phosphate + Prephenate → 3-(4-hydroxyphenyl)pyruvate + Carbon dioxide + Nicotinamide adenine dinucleotide phosphate - reduced  (cytosol)
   Genes: 457400.3.peg.612
   MetaNetX MNXR4403

Genes: 457400.3.2089.peg, 457400.3.612_10_23.peg, 457400.3.peg.612, 457400.3.329_16.peg, 457400.3.566_21.peg

Subsystem: Tyrosine metabolism